Pantothenate and CoA biosynthesis in Lactiplantibacillus plantarum
Subsystem of Lactobacillus plantarum strain KLDS1.0391 (Tjmoutinho/Lactobacillus), a genome-scale metabolic model of Lactiplantibacillus plantarum. It holds 11 reactions and 7 genes.
The model file names no subsystems; reactions are grouped by the subsystem or pathway that their identifiers have in BiGG, VMH, KEGG or MetaCyc, so a group may be only a fragment of its pathway.

1. ATP:pantothenate 4'-phosphotransferase, EC 2.7.1.33
   ATP + PAN <=> ADP + H+ + 4-phosphopantothenate  (cytosol)
   Genes: 1590_._465_._peg_._2313 or 1590_._465_._peg_._2313

2. (R)-4'-Phosphopantothenate:L-cysteine ligase, EC 6.3.2.5
   CTP + L-Cysteine + 4-phosphopantothenate => PPi + CMP + 2 H+ + (R)-4'-Phosphopantothenoyl-L-cysteine  (cytosol)
   Genes: 1590_._465_._peg_._2803

3. ATP:pantothenate 4'-phosphotransferase, EC 2.7.1.33
   ATP + N-Pantothenoylcysteine <=> ADP + H+ + (R)-4'-Phosphopantothenoyl-L-cysteine  (cytosol)
   Genes: 1590_._465_._peg_._2313

4. N-[(R)-4'-Phosphopantothenoyl]-L-cysteine carboxy-lyase, EC 4.1.1.36
   H+ + (R)-4'-Phosphopantothenoyl-L-cysteine => CO2 + Phosphopantetheine  (cytosol)
   Genes: 1590_._465_._peg_._2803 and 1590_._465_._peg_._2803

5. ATP:pantetheine-4'-phosphate adenylyltransferase, EC 2.7.7.3
   ATP + Phosphopantetheine <=> PPi + Dephospho-CoA  (cytosol)
   Genes: 1590_._465_._peg_._254

6. ATP:dephospho-CoA 3'-phosphotransferase, EC 2.7.1.24
   ATP + Dephospho-CoA => ADP + CoA + H+  (cytosol)
   Genes: 1590_._465_._peg_._2711

7. ATP:pantothenate 4'-phosphotransferase, EC 2.7.1.33, 2.7.1.34
   ATP + Pantetheine <=> ADP + H+ + Phosphopantetheine  (cytosol)
   Genes: 1590_._465_._peg_._2313

8. (R)-4'-Phosphopantothenate:L-cysteine ligase, EC 6.3.2.5, 6.3.2.51
   ATP + L-Cysteine + 4-phosphopantothenate => PPi + AMP + 2 H+ + (R)-4'-Phosphopantothenoyl-L-cysteine  (cytosol)
   Genes: 1590_._465_._peg_._2803

9. (R)-Pantoate:NADP+ 2-oxidoreductase, EC 1.1.1.169
   NADP + Pantoate <=> NADPH + H+ + 2-Dehydropantoate  (cytosol)
   Genes: (1590_._465_._peg_._637 or 1590_._465_._peg_._852) or (1590_._465_._peg_._637 or 1590_._465_._peg_._852)

10. 5,10-Methylenetetrahydrofolate:3-methyl-2-oxobutanoate hydroxymethyltransferase, EC 2.1.2.11
   H2O + 3-Methyl-2-oxobutanoate + 5-10-Methylenetetrahydrofolate <=> Tetrahydrofolate + 2-Dehydropantoate  (cytosol)
   Genes: 1590_._465_._peg_._791

11. CoA:apo-[acyl-carrier-protein] pantetheinephosphotransferase, EC 2.7.8.-, 2.7.8.7
   CoA + apo-ACP => Adenosine 3-5-bisphosphate + ACP  (cytosol)